One subsystem of iCY1106 (ModelSEED/ModelSEEDDatabase), a genome-scale metabolic model of an organism or community that the file does not name: 17 reactions and 23 genes.

1. 1,3-beta-Glucan synthase, EC 2.4.1.34
   H+ + udpglucose -> UDP C9H11N2O12P2 + 1,3-beta-d-glucan  (cytoplasm)
   Genes: (MA-162-168) or (MA-189-301)

2. glucan 1,3-beta-glucosidase, EC 3.2.1.58
   H2O + 1,3-beta-d-glucan -> d-glucose  (extracellular)
   Genes: (MA-173-205) or (MA-055-248) or (MA-090-24)

3. Beta-glucosidase, EC 3.2.1.21
   H2O + cellobiose -> 2 d-glucose  (cytoplasm)
   Genes: MA-162-149

4. glycogen debranching enzyme, EC 2.4.1.25
   maltotriose + maltose <-> d-glucose + maltotetraose  (cytoplasm)
   Genes: MA-090-489

5. starch phosphorylase, EC 2.4.1.1
   orthophosphate + maltotetraose -> H+ + alpha-d-glucose 1-phosphate + maltotriose  (cytoplasm)
   Genes: MA-182-351

6. alpha,alpha-trehalose-phosphate synthase (UDP-forming), EC 2.4.1.15
   H+ + alpha-d-glucose 6-phosphate + udpglucose -> UDP C9H11N2O12P2 + alpha,alpha'-trehalose 6-phosphate  (cytoplasm)
   Genes: (MA-072-137) or (MA-101-407) or (MA-213-282) or (MA-182-22) or (MA-334-332)

7. trehalose-phosphatase, EC 3.1.3.12
   H+ + H2O + alpha,alpha'-trehalose 6-phosphate <-> orthophosphate + alpha,alpha-trehalose  (cytoplasm)
   Genes: (MA-101-407) or (MA-182-22) or (MA-213-282) or (MA-334-332)

8. Neutral trehalase, EC 3.2.1.28
   H2O + alpha,alpha-trehalose -> 2 d-glucose  (cytoplasm)
   Genes: (MA-101-283) or (MA-139-210)

9. UDP-glucuronate decarboxylase, EC 4.1.1.35
   H+ + udp-d-glucuronate -> CO2 + UDP-D-xylose  (cytoplasm)
   Genes: MA-067-330

10. glycogen synthase (ADPGlc), EC 2.4.1.21
   ADP-glucose -> adenosine 5'-diphosphate + Glycogen  (cytoplasm)
   Genes: MA-120-440

11. Glycogen phosphorylase, EC 2.4.1.1
   orthophosphate + Glycogen -> H+ + alpha-d-glucose 1-phosphate  (cytoplasm)
   Genes: MA-182-351

12. Glycogen synthase, EC 2.4.1.11
   H+ + udpglucose -> UDP C9H11N2O12P2 + Glycogen  (cytoplasm)
   Genes: (MA-111-82) or (MA-101-398)

13. alpha-amylase, EC 3.2.1.1
   starch(n) -> Dextrin + starch(n-1)  (cytoplasm)
   Genes: MA-055-165

14. Dextrin 6-alpha-D-glucanohydrolase, EC 3.2.1.3, 3.2.1.10
   4 H2O + Dextrin -> 4 d-glucose  (cytoplasm)

15. glycogen debranching enzyme, EC 3.2.1.33
   H2O + starch(n) -> d-glucose + 7 1,4-alpha-d-glucan  (cytoplasm)
   Genes: MA-090-489

16. 1,4-alpha-glucan branching enzyme, EC 2.4.1.18
   1,4-alpha-d-glucan -> Glycogen  (cytoplasm)
   Genes: (MA-213-162) or (MA-334-410)

17. Glycogen synthase, EC 2.4.1.11
   H+ + udpglucose -> UDP C9H11N2O12P2 + 1,4-alpha-d-glucan  (cytoplasm)
   Genes: (MA-111-82) or (MA-120-580)

Genes: MA-162-168, MA-189-301, MA-173-205, MA-055-248, MA-090-24, MA-162-149, MA-072-137, MA-101-407, MA-213-282, MA-182-22, MA-334-332, MA-101-283, MA-139-210, MA-067-330, MA-120-440, MA-213-162, MA-334-410, MA-182-351, MA-111-82, MA-101-398, MA-055-165, MA-090-489, MA-120-580

Subsystem: Carbohydrate Metabolism:Starch and sucrose metabolism